A KEGG organism pathway
Organism: Lytechinus variegatus (green sea urchin) (Eukaryotes > Animals > other Deuterostomes > Echinoderms) (part 7 of 11)
Projected from a reference pathway through KEGG orthologs, so not all of it need apply to this organism.

[Further reactions]
Mercaptopyruvate <=> L-Cysteine. L-Cysteine + 2-Oxoglutarate <=> Mercaptopyruvate + Glutamate (R00896, EC 2.6.1.1). Catalysed by aspartate aminotransferase, cytoplasmic: got1; aspartate aminotransferase, mitochondrial: got2.
Phosphoenolpyruvate <=> Pyruvate. Nucleoside triphosphate + Pyruvate <=> NDP + Phosphoenolpyruvate (R02320, EC 2.7.1.40). Catalysed by pyruvate kinase: 121411240.
2-Oxoglutarate <=> Succinyl-CoA. 2-Oxoglutarate + CoA + NAD+ <=> Succinyl-CoA + CO2 + NADH + H+ (R08549, EC 1.2.1.105). Catalysed by 2-oxoglutarate dehydrogenase E1 component: 121432095; dihydrolipoyl dehydrogenase: dld; 2-oxoglutarate dehydrogenase E2 component (dihydrolipoamide succinyltransferase): dlst.
D-Glutamate <=> D-Glutamine. D-Glutamine + H2O <=> D-Glutamate + Ammonia (R01579, EC 3.5.1.2). Catalysed by glutaminase: 121428308, 121428502.
D-Glutamate <=> 5-Oxo-D-proline. D-Glutamate <=> 5-Oxo-D-proline + H2O (R01583, EC 4.2.1.48). Catalysed by D-glutamate cyclase: dglucy (121418366).
trans,trans-Farnesyl diphosphate <=> Squalene. 2 trans,trans-Farnesyl diphosphate + NADPH + H+ <=> Squalene + 2 Diphosphate + NADP+ (R06223, EC 2.5.1.21). Catalysed by farnesyl-diphosphate farnesyltransferase: fdft1.
Lanosterol <=> 4,4-Dimethyl-5alpha-cholesta-8,14,24-trien-3beta-ol. Lanosterol + 6 Reduced ferredoxin + 6 H+ + 3 Oxygen <=> 4,4-Dimethyl-5alpha-cholesta-8,14,24-trien-3beta-ol + Formate + 6 Oxidized ferredoxin + 4 H2O (R12323, EC 1.14.15.36). Catalysed by sterol 14alpha-demethylase: 121413849, 121414019.
Zymosterol <=> 5alpha-Cholesta-7,24-dien-3beta-ol (R04804, EC 5.3.3.5). Catalysed by cholestenol Delta-isomerase: ebp.
Desmosterol <=> Cholesterol. Cholesterol + NADP+ <=> Desmosterol + H+ + NADPH (R01457, EC 1.3.1.72). Catalysed by Delta24-sterol reductase: dhcr24.
7-Dehydrodesmosterol <=> 7-Dehydrocholesterol. 7-Dehydrodesmosterol + NADPH + H+ <=> 7-Dehydrocholesterol + NADP+ (R07507, EC 1.3.1.72). Catalysed by Delta24-sterol reductase: dhcr24.
Lathosterol <=> 5alpha-Cholesta-7,24-dien-3beta-ol. Lathosterol + NADP+ <=> 5alpha-Cholesta-7,24-dien-3beta-ol + NADPH + H+ (R05703, EC 1.3.1.72). Catalysed by Delta24-sterol reductase: dhcr24.
2-Methylpropanoyl-CoA <=> 2-Methylprop-2-enoyl-CoA. 2-Methylpropanoyl-CoA + Acceptor <=> 2-Methylprop-2-enoyl-CoA + Reduced acceptor (R02661, EC 1.3.8.1, 1.3.8.5, 1.3.8.7). Catalysed by butyryl-CoA dehydrogenase: acads; acyl-CoA dehydrogenase: 121428480; short-chain 2-methylacyl-CoA dehydrogenase: acadsb.
2-Methylprop-2-enoyl-CoA <=> (S)-3-Hydroxyisobutyryl-CoA. 2-Methylprop-2-enoyl-CoA + H2O <=> (S)-3-Hydroxyisobutyryl-CoA (R04224, EC 4.2.1.17). Catalysed by enoyl-CoA hydratase: echs1; enoyl-CoA hydratase / 3-hydroxyacyl-CoA dehydrogenase / 3,2-trans-enoyl-CoA isomerase: 121426262; enoyl-CoA hydratase / long-chain 3-hydroxyacyl-CoA dehydrogenase: hadha.
(S)-3-Hydroxyisobutyryl-CoA <=> (S)-3-Hydroxyisobutyrate. (S)-3-Hydroxyisobutyryl-CoA + H2O <=> CoA + (S)-3-Hydroxyisobutyrate (R05064, EC 3.1.2.4). Catalysed by 3-hydroxyisobutyryl-CoA hydrolase: hibch.
(S)-3-Hydroxyisobutyrate <=> (S)-Methylmalonate semialdehyde. (S)-3-Hydroxyisobutyrate + NAD+ <=> (S)-Methylmalonate semialdehyde + NADH + H+ (R05066, EC 1.1.1.31). Catalysed by 3-hydroxyisobutyrate dehydrogenase: hibadh (121410047).
(S)-Methylmalonate semialdehyde <=> Propanoyl-CoA. (S)-Methylmalonate semialdehyde + CoA + NAD+ <=> Propanoyl-CoA + CO2 + NADH + H+ (R00935, EC 1.2.1.27). Catalysed by malonate-semialdehyde dehydrogenase (acetylating) / methylmalonate-semialdehyde dehydrogenase: aldh6a1.
(S)-Methylmalonate semialdehyde <=> Methylmalonate. (S)-Methylmalonate semialdehyde + NAD+ + H2O <=> Methylmalonate + NADH + H+ (R03869, EC 1.2.1.3). Catalysed by aldehyde dehydrogenase (NAD+): aldh16a1, 121417280, 121417406, 121417408, 121417673, 121423422, 121423431; aldehyde dehydrogenase family 9 member A1: 121429090, 121429151; aldehyde dehydrogenase family 7 member A1: 121416086, 121416193.
(S)-Methylmalonate semialdehyde <=> L-3-Aminoisobutanoate. L-3-Aminoisobutanoate + 2-Oxoglutarate <=> (S)-Methylmalonate semialdehyde + L-Glutamate (R04188, EC 2.6.1.22). Catalysed by 4-aminobutyrate aminotransferase / (S)-3-amino-2-methylpropionate transaminase: abat.
2-Methylpropanoyl-CoA <=> [Dihydrolipoyllysine-residue (2-methylpropanoyl)transferase] S-(2-methylpropanoyl)dihydrolipoyllysine. 2-Methylpropanoyl-CoA + Enzyme N6-(dihydrolipoyl)lysine <=> CoA + [Dihydrolipoyllysine-residue (2-methylpropanoyl)transferase] S-(2-methylpropanoyl)dihydrolipoyllysine (R02662, EC 2.3.1.168). Catalysed by 2-oxoisovalerate dehydrogenase E2 component (dihydrolipoyl transacylase): dbt.
(9Z,12Z,15Z)-Octadecatrienoic acid <=> Phosphatidylcholine. Phosphatidylcholine + H2O <=> 1-Acyl-sn-glycero-3-phosphocholine + (9Z,12Z,15Z)-Octadecatrienoic acid (R07859, EC 3.1.1.4). Catalysed by secretory phospholipase A2: 121408784, 121409370, 121423560, 121423631, 121423885, 121423895, 121423966, 121423972, 121423985, 121424015, 121424364, 121424395, 121424433, 121424535; phospholipase B1, membrane-associated: 121417996; calcium-independent phospholipase A2: 121422366.
Phosphatidylcholine <=> Phosphatidate. Phosphatidylcholine + H2O <=> Phosphatidate + Choline (R01310, EC 3.1.4.4). Catalysed by phospholipase D1/2: 121405830; phospholipase D3/4: pld3 (121407955).
Phosphatidylcholine <=> Phosphatidylserine. Phosphatidylcholine + L-Serine <=> Phosphatidylserine + Choline (R07377). Catalysed by phosphatidylserine synthase 1: 121416005.
Phenylpyruvate <=> 2-Hydroxyphenylacetate. Phenylpyruvate + Oxygen <=> 2-Hydroxyphenylacetate + CO2 (R01372, EC 1.13.11.27). Catalysed by 4-hydroxyphenylpyruvate dioxygenase: hpd.
Phenylpyruvate <=> 2-Hydroxy-3-phenylpropenoate (R01378, EC 5.3.2.1). Catalysed by phenylpyruvate tautomerase: 121408815, 121408816, 121408817, 121411880, 121412291, 121412292, 121428845, 121429165, 121429292.
2-Phenylacetamide <=> Phenylacetic acid. 2-Phenylacetamide + H2O <=> Phenylacetic acid + Ammonia (R02540, EC 3.5.1.4). Catalysed by amidase: 121410073, 121410624, 121410702, 121411106, 121411114, 121411157, 121411166, 121411858, 121420704.
3-Fumarylpyruvate <=> Fumarate + Pyruvate. 3-Fumarylpyruvate + H2O <=> Fumarate + Pyruvate (R01085, EC 3.7.1.5). Catalysed by acylpyruvate hydrolase: fahd1 (121425620).
L-Phenylalanine <=> Phenethylamine. L-Phenylalanine <=> Phenethylamine + CO2 (R00699, EC 4.1.1.28). Catalysed by aromatic-L-amino-acid/L-tryptophan decarboxylase: 121408386, 121408390, 121412830, 121412854.
L-Phenylalanine <=> L-Tyrosine. Tetrahydrobiopterin + L-Phenylalanine + Oxygen <=> Dihydrobiopterin + L-Tyrosine + H2O (R01795, EC 1.14.16.1). Catalysed by phenylalanine-4-hydroxylase: 121405689, 121405980.
3-(4-Hydroxyphenyl)pyruvate <=> 2-Hydroxy-3-(4-hydroxyphenyl)propenoate (R03342, EC 5.3.2.1). Catalysed by phenylpyruvate tautomerase: 121408815, 121408816, 121408817, 121411880, 121412291, 121412292, 121428845, 121429165, 121429292.
Mandelonitrile <=> Prunasin. Prunasin + H2O <=> Mandelonitrile + D-Glucose (R02558, EC 3.2.1.21). Catalysed by beta-glucosidase: 121415450, 121416194.
Prunasin <=> Amygdalin. Prunasin + D-Glucose <=> Amygdalin + H2O (R02985, EC 3.2.1.21). Catalysed by beta-glucosidase: 121415450, 121416194.
Caffeate <=> Caffeoyl-CoA. ATP + Caffeate + CoA <=> AMP + Diphosphate + Caffeoyl-CoA (R01943, EC 6.2.1.12). Catalysed by 4-coumarate--CoA ligase: 121430930.
Quercetin <=> Isoquercitrin. Isoquercitrin + H2O <=> Quercetin + beta-D-Glucose (R13065, EC 3.2.1.21). Catalysed by beta-glucosidase: 121415450, 121416194.
Ferulate <=> Feruloyl-CoA. ATP + Ferulate + CoA <=> AMP + Diphosphate + Feruloyl-CoA (R02194, EC 6.2.1.12). Catalysed by 4-coumarate--CoA ligase: 121430930.
5-Hydroxyferuloyl-CoA <=> Sinapoyl-CoA. 5-Hydroxyferuloyl-CoA + S-Adenosyl-L-methionine <=> Sinapoyl-CoA + S-Adenosyl-L-homocysteine (R06578, EC 2.1.1.104). Catalysed by caffeoyl-CoA O-methyltransferase: 121421701.
Sinapate <=> Sinapoyl-CoA. ATP + Sinapate + CoA <=> AMP + Diphosphate + Sinapoyl-CoA (R02221, EC 6.2.1.12). Catalysed by 4-coumarate--CoA ligase: 121430930.
5-Hydroxyferulic acid <=> 5-Hydroxyferuloyl-CoA. 5-Hydroxyferulic acid + CoA + ATP <=> 5-Hydroxyferuloyl-CoA + AMP + Diphosphate (R06583, EC 6.2.1.12). Catalysed by 4-coumarate--CoA ligase: 121430930.
4-Coumaryl alcohol <=> p-Hydroxyphenyl lignin (R04007, EC 1.11.1.7). Catalysed by peroxiredoxin 6: prdx6 (121428758).
Coniferyl alcohol <=> Guaiacyl lignin (R02596, EC 1.11.1.7). Catalysed by peroxiredoxin 6: prdx6.
Sinapyl alcohol <=> Syringyl lignin (R03919, EC 1.11.1.7). Catalysed by peroxiredoxin 6: prdx6.
2,3-Bisphospho-D-glycerate <=> 2-Phospho-D-glycerate. 2,3-Bisphospho-D-glycerate + H2O <=> 2-Phospho-D-glycerate + Orthophosphate (R09532, EC 3.1.3.80). Catalysed by multiple inositol-polyphosphate phosphatase / 2,3-bisphosphoglycerate 3-phosphatase: 121427701, 121427923.
D-Ribulose 5-phosphate <=> D-Ribulose. ATP + D-Ribulose <=> ADP + D-Ribulose 5-phosphate (R01526, EC 2.7.1.47). Catalysed by D-ribulokinase: fggy (121424540).
GTP <=> GMP. GTP + H2O <=> GMP + Diphosphate (R00426, EC 3.6.1.9). Catalysed by ectonucleotide pyrophosphatase/phosphodiesterase family member 1/3: 121431079, 121431319.
GMP <=> GDP. GDP + H2O <=> GMP + Orthophosphate (R00328, EC 3.6.1.6). Catalysed by ectonucleoside triphosphate diphosphohydrolase 5/6: 121419277; soluble calcium-activated nucleotidase 1: cant1 (121423146).
Guanosine 3',5'-bis(diphosphate) <=> GDP. Guanosine 3',5'-bis(diphosphate) + H2O <=> GDP + Diphosphate (R00336, EC 3.1.7.2). Catalysed by guanosine-3',5'-bis(diphosphate) 3'-pyrophosphohydrolase: hddc3 (121410742).
GDP <=> GTP. GTP + Pyruvate <=> GDP + Phosphoenolpyruvate (R00430, EC 2.7.1.40). Catalysed by pyruvate kinase: 121411240.
GTP <=> 3',5'-Cyclic GMP. GTP <=> 3',5'-Cyclic GMP + Diphosphate (R00434, EC 4.6.1.1, 4.6.1.2). Catalysed by guanylate cyclase, other: 121421582, 121422745, 121422964; adenylate cyclase 2: 121406826; adenylate cyclase 3: 121428888; adenylate cyclase 5: 121426119; adenylate cyclase 9: 121411005, 121411296; adenylate cyclase 10: 121408263, 121419203; guanylate cyclase soluble subunit alpha: gucy1a2 (121430596); guanylate cyclase soluble subunit beta: 121420394, 121420763, 121429601, 121429634, gucy1b1 (121430606); atrial natriuretic peptide receptor 1: 121409910, 121409923, 121410180, 121410876, 121410893, 121411180, 121411944, 121428988; atrial natriuretic peptide receptor 2: 121411128, 121424027.
3',5'-Cyclic GMP <=> GMP. 3',5'-Cyclic GMP + H2O <=> GMP (R01234, EC 3.1.4.17, 3.1.4.35). Catalysed by dual 3',5'-cyclic-AMP and -GMP phosphodiesterase 11: 121411522, 121431588; calcium/calmodulin-dependent 3',5'-cyclic nucleotide phosphodiesterase: 121428803; retinal rod rhodopsin-sensitive cGMP 3',5'-cyclic phosphodiesterase subunit delta: pde6d (121427257); high affinity cGMP-specific 3',5'-cyclic phosphodiesterase 9: 121419800, 121419870, 121427275; cGMP-specific 3',5'-cyclic phosphodiesterase, invertebrate: 121424878; cGMP-dependent 3',5'-cyclic phosphodiesterase: 121414334, 121415967; cAMP and cAMP-inhibited cGMP 3',5'-cyclic phosphodiesterase 10: 121413056, pde10a (121430781); cGMP-inhibited 3',5'-cyclic phosphodiesterase A: 121405746.
Guanine <=> GMP. GMP + Diphosphate <=> Guanine + 5-Phospho-alpha-D-ribose 1-diphosphate (R01229, EC 2.4.2.8). Catalysed by hypoxanthine phosphoribosyltransferase: hprt1 (121426442).
Xanthine <=> Xanthosine 5'-phosphate. Xanthosine 5'-phosphate + Diphosphate <=> Xanthine + 5-Phospho-alpha-D-ribose 1-diphosphate (R02142, EC 2.4.2.8). Catalysed by hypoxanthine phosphoribosyltransferase: hprt1.
Xanthosine 5'-phosphate <=> Xanthosine. Xanthosine 5'-phosphate + H2O <=> Xanthosine + Orthophosphate (R02719, EC 3.1.3.5). Catalysed by 5'-nucleotidase: 121408704, nt5c2; 5'-nucleotidase: 121407969, 121413502, 121413564, 121414179, 121414202.
Xanthosine <=> Xanthine. Xanthosine + Orthophosphate <=> Xanthine + alpha-D-Ribose 1-phosphate (R02297, EC 2.4.2.1). Catalysed by purine-nucleoside phosphorylase: 121405916, 121407499, 121421649.
1,7-Dimethylxanthine <=> 5-Acetylamino-6-formylamino-3-methyluracil (R07940, EC 2.3.1.5). Catalysed by arylamine N-acetyltransferase: 121409161.
1,7-Dimethylxanthine <=> 1,7-Dimethyluric acid. 1,7-Dimethylxanthine + Oxygen + H2O <=> 1,7-Dimethyluric acid + Hydrogen peroxide (R07977, EC 1.17.3.2). Catalysed by xanthine dehydrogenase/oxidase: 121408377, 121409162, 121418051, 121418414, 121418924.
dGTP <=> dGMP. dGTP + H2O <=> dGMP + Diphosphate (R01855, EC 3.6.1.-). Catalysed by XTP/dITP diphosphohydrolase: itpa (121428923).
Deoxyguanosine <=> dGMP. dGMP + H2O <=> Deoxyguanosine + Orthophosphate (R01968, EC 3.1.3.5, 3.1.3.89). Catalysed by 5'-nucleotidase: 121408704, nt5c2; 5'-deoxynucleotidase: hddc2 (121429076); 5'-nucleotidase: 121407969, 121413502, 121413564, 121414179, 121414202.
Deoxyguanosine <=> Guanine. Deoxyguanosine + Orthophosphate <=> Guanine + 2-Deoxy-D-ribose 1-phosphate (R01969, EC 2.4.2.1). Catalysed by purine-nucleoside phosphorylase: 121405916, 121407499, 121421649.
Dihydrofolate <=> Folate. Dihydrofolate + NAD+ <=> Folate + NADH + H+ (R02235, EC 1.5.1.3). Catalysed by dihydrofolate reductase: 121410592.
Folate <=> Tetrahydrofolate. Tetrahydrofolate + 2 NAD+ <=> Folate + 2 NADH + 2 H+ (R00937, EC 1.5.1.3). Catalysed by dihydrofolate reductase: 121410592.
Tetrahydrofolate <=> 10-Formyltetrahydrofolate. 10-Formyltetrahydrofolate + NADP+ + H2O <=> Tetrahydrofolate + CO2 + NADPH + H+ (R00941, EC 1.5.1.6). Catalysed by formyltetrahydrofolate dehydrogenase: 121411075.
5,10-Methylenetetrahydrofolate <=> 5-Methyltetrahydrofolate. 5-Methyltetrahydrofolate + NADP+ <=> 5,10-Methylenetetrahydrofolate + NADPH + H+ (R01224, EC 1.5.1.53). Catalysed by methylenetetrahydrofolate reductase (NADPH): 121427223.
Tetrahydrofolate <=> Folinic acid. Folinic acid + L-Glutamate <=> Tetrahydrofolate + N-Formyl-L-glutamate (R03189, EC 2.1.2.5). Catalysed by glutamate formiminotransferase / formiminotetrahydrofolate cyclodeaminase: ftcd.
Folinic acid <=> 5,10-Methenyltetrahydrofolate. ATP + Folinic acid + H+ <=> ADP + Orthophosphate + 5,10-Methenyltetrahydrofolate (R02301, EC 6.3.3.2). Catalysed by 5-formyltetrahydrofolate cyclo-ligase: mthfs (121415509).
5,10-Methenyltetrahydrofolate <=> 5-Formiminotetrahydrofolate. 5-Formiminotetrahydrofolate + H+ <=> 5,10-Methenyltetrahydrofolate + Ammonia (R02302, EC 4.3.1.4). Catalysed by glutamate formiminotransferase / formiminotetrahydrofolate cyclodeaminase: ftcd.
Tetrahydrofolate <=> 10-Formyltetrahydrofolate. L-Methionyl-tRNA + 10-Formyltetrahydrofolate <=> Tetrahydrofolate + N-Formylmethionyl-tRNA (R03940, EC 2.1.2.9). Catalysed by methionyl-tRNA formyltransferase: 121411292.
Tetrahydrofolate <=> 5,10-Methenyltetrahydrofolate. 5'-Phosphoribosylglycinamide + 5,10-Methenyltetrahydrofolate + H2O <=> 5'-Phosphoribosyl-N-formylglycinamide + Tetrahydrofolate (R04326, EC 2.1.2.2). Catalysed by phosphoribosylamine--glycine ligase / phosphoribosylglycinamide formyltransferase / phosphoribosylformylglycinamidine cyclo-ligase: 121413542, 121413605.
Folate <=> Tetrahydrofolate. Tetrahydrofolate + 2 NADP+ <=> Folate + 2 NADPH + 2 H+ (R00940, EC 1.5.1.3). Catalysed by dihydrofolate reductase: 121410592.
Dihydrofolate <=> Folate. Dihydrofolate + NADP+ <=> Folate + NADPH + H+ (R02236, EC 1.5.1.3). Catalysed by dihydrofolate reductase: 121410592.
Methanethiol <=> Hydrogen sulfide. Methanethiol + Oxygen + H2O <=> Hydrogen sulfide + Formaldehyde + Hydrogen peroxide (R01851, EC 1.8.3.4). Catalysed by methanethiol oxidase: 121409901, 121409922, selenbp1 (121411635).
Thiosulfate <=> Sulfite. Thiosulfate + Cyanide ion <=> Sulfite + Thiocyanate (R01931, EC 2.8.1.1). Catalysed by thiosulfate/3-mercaptopyruvate sulfurtransferase: 121422202, 121422210, 121423245, 121423254, 121424328, 121424404.
AMP <=> Adenosine. ATP + Adenosine <=> ADP + AMP (R00185, EC 2.7.1.20). Catalysed by adenosine kinase: 121431688, 121431792.
Adenosine <=> Adenine. Adenosine + Orthophosphate <=> Adenine + alpha-D-Ribose 1-phosphate (R01561, EC 2.4.2.1). Catalysed by purine-nucleoside phosphorylase: 121405916, 121407499, 121421649.
AMP <=> Adenine. AMP + Diphosphate <=> Adenine + 5-Phospho-alpha-D-ribose 1-diphosphate (R00190, EC 2.4.2.7). Catalysed by adenine phosphoribosyltransferase: aprt (121409360).
P1,P4-Bis(5'-adenosyl)tetraphosphate <=> ATP. P1,P4-Bis(5'-adenosyl)tetraphosphate + H2O <=> ATP + AMP (R00184, EC 3.6.1.17). Catalysed by bis(5'-nucleosidyl)-tetraphosphatase: 121416051, 121416150.
ATP <=> AMP. ATP + H2O <=> AMP + Diphosphate (R00087, EC 3.6.1.9). Catalysed by ectonucleotide pyrophosphatase/phosphodiesterase family member 1/3: 121431079, 121431319.
ATP <=> 3',5'-Cyclic AMP. ATP <=> 3',5'-Cyclic AMP + Diphosphate (R00089, EC 4.6.1.1). Catalysed by adenylate cyclase 2: 121406826; adenylate cyclase 3: 121428888; adenylate cyclase 5: 121426119; adenylate cyclase 9: 121411005, 121411296; adenylate cyclase 10: 121408263, 121419203.
3',5'-Cyclic AMP <=> AMP. 3',5'-Cyclic AMP + H2O <=> AMP (R00191, EC 3.1.4.17, 3.1.4.53). Catalysed by cAMP-specific phosphodiesterase 4: 121424559; dual 3',5'-cyclic-AMP and -GMP phosphodiesterase 11: 121411522, 121431588; calcium/calmodulin-dependent 3',5'-cyclic nucleotide phosphodiesterase: 121428803; cGMP-dependent 3',5'-cyclic phosphodiesterase: 121414334, 121415967; high affinity cAMP-specific and IBMX-insensitive 3',5'-cyclic phosphodiesterase 8: 121415358; cAMP and cAMP-inhibited cGMP 3',5'-cyclic phosphodiesterase 10: 121413056, pde10a; cGMP-inhibited 3',5'-cyclic phosphodiesterase A: 121405746.
dATP <=> dADP. dATP + Pyruvate <=> dADP + Phosphoenolpyruvate (R01138, EC 2.7.1.40). Catalysed by pyruvate kinase: 121411240.
dADP <=> dAMP. ATP + dAMP <=> ADP + dADP (R01547, EC 2.7.4.3). Catalysed by adenylate kinase: 121416886, ak7, ak8; adenylate kinase: ak6; adenylate/nucleoside-diphosphate kinase: 121413509, 121413571.
dAMP <=> Deoxyadenosine. dAMP + H2O <=> Deoxyadenosine + Orthophosphate (R02088, EC 3.1.3.5, 3.1.3.89). Catalysed by 5'-nucleotidase: 121408704, nt5c2; 5'-deoxynucleotidase: hddc2; 5'-nucleotidase: 121407969, 121413502, 121413564, 121414179, 121414202.
Deoxyadenosine <=> Deoxyinosine. Deoxyadenosine + H2O <=> Deoxyinosine + Ammonia (R02556, EC 3.5.4.4). Catalysed by adenosine deaminase: 121418860, 121420437, 121427154; adenosine deaminase CECR1: 121420977, 121421264, 121421919, 121422091.
Deoxyadenosine <=> Adenine. Deoxyadenosine + Orthophosphate <=> Adenine + 2-Deoxy-D-ribose 1-phosphate (R02557, EC 2.4.2.1). Catalysed by purine-nucleoside phosphorylase: 121405916, 121407499, 121421649.
Sulfite <=> Sulfate. Sulfite + Oxygen + H2O <=> Sulfate + Hydrogen peroxide (R00533, EC 1.8.3.1). Catalysed by sulfite oxidase: suox (121410398).
Hydrogen sulfide <=> S-Sulfanylglutathione. Hydrogen sulfide + Glutathione + Quinone <=> S-Sulfanylglutathione + Hydroquinone (R11929, EC 1.8.5.8). Catalysed by eukaryotic sulfide quinone oxidoreductase: 121410314.
S-Sulfanylglutathione <=> Sulfite. S-Sulfanylglutathione + Oxygen + H2O <=> Glutathione + Sulfite (R08678, EC 1.13.11.18). Catalysed by sulfur dioxygenase: ethe1 (121411009).
Cob(I)yrinate a,c diamide <=> Adenosyl cobyrinate a,c diamide. Cob(I)yrinate a,c diamide + ATP <=> Adenosyl cobyrinate a,c diamide + Triphosphate (R05220, EC 2.5.1.17). Catalysed by cob(I)alamin adenosyltransferase: mmab.
1-(5'-Phosphoribosyl)-5-amino-4-imidazolecarboxamide <=> 5-Amino-4-imidazolecarboxyamide. 1-(5'-Phosphoribosyl)-5-amino-4-imidazolecarboxamide + Diphosphate <=> 5-Amino-4-imidazolecarboxyamide + 5-Phospho-alpha-D-ribose 1-diphosphate (R04378, EC 2.4.2.7). Catalysed by adenine phosphoribosyltransferase: aprt.
Hypoxanthine <=> Deoxyinosine. Deoxyinosine + Orthophosphate <=> Hypoxanthine + 2-Deoxy-D-ribose 1-phosphate (R02748, EC 2.4.2.1). Catalysed by purine-nucleoside phosphorylase: 121405916, 121407499, 121421649.
IMP <=> Hypoxanthine. IMP + Diphosphate <=> Hypoxanthine + 5-Phospho-alpha-D-ribose 1-diphosphate (R01132, EC 2.4.2.8). Catalysed by hypoxanthine phosphoribosyltransferase: hprt1.
IMP <=> GMP. IMP + Ammonia + NADP+ <=> GMP + NADPH + H+ (R01134, EC 1.7.1.7). Catalysed by GMP reductase: 121407989.
Dimethylallyl diphosphate <=> tRNA containing 6-isopentenyladenosine. Dimethylallyl diphosphate + tRNA adenine <=> Diphosphate + tRNA containing 6-isopentenyladenosine (R01122, EC 2.5.1.75). Catalysed by tRNA dimethylallyltransferase: 121431054, 121431067.
3-Methyl-2-oxobutanoic acid <=> [Dihydrolipoyllysine-residue (2-methylpropanoyl)transferase] S-(2-methylpropanoyl)dihydrolipoyllysine. 3-Methyl-2-oxobutanoic acid + Enzyme N6-(lipoyl)lysine <=> [Dihydrolipoyllysine-residue (2-methylpropanoyl)transferase] S-(2-methylpropanoyl)dihydrolipoyllysine + CO2 (R01701, EC 1.2.4.4). Catalysed by 2-oxoisovalerate dehydrogenase E1 component subunit alpha: bckdha; 2-oxoisovalerate dehydrogenase E1 component subunit beta: 121413633, 121413677.
2-Oxobutanoate <=> 2-(alpha-Hydroxypropyl)thiamine diphosphate. 2-Oxobutanoate + Thiamin diphosphate <=> 2-(alpha-Hydroxypropyl)thiamine diphosphate + CO2 (R10996, EC 1.2.4.4). Catalysed by 2-oxoisovalerate dehydrogenase E1 component subunit alpha: bckdha; 2-oxoisovalerate dehydrogenase E1 component subunit beta: 121413633, 121413677.
2-(alpha-Hydroxypropyl)thiamine diphosphate <=> Enzyme N6-(S-propyldihydrolipoyl)lysine. 2-(alpha-Hydroxypropyl)thiamine diphosphate + Enzyme N6-(lipoyl)lysine <=> Enzyme N6-(S-propyldihydrolipoyl)lysine + Thiamin diphosphate (R10997, EC 1.2.4.4). Catalysed by 2-oxoisovalerate dehydrogenase E1 component subunit alpha: bckdha; 2-oxoisovalerate dehydrogenase E1 component subunit beta: 121413633, 121413677.
(S)-3-Methyl-2-oxopentanoic acid <=> [Dihydrolipoyllysine-residue (2-methylpropanoyl)transferase] S-(2-methylbutanoyl)dihydrolipoyllysine. (S)-3-Methyl-2-oxopentanoic acid + Enzyme N6-(lipoyl)lysine <=> [Dihydrolipoyllysine-residue (2-methylpropanoyl)transferase] S-(2-methylbutanoyl)dihydrolipoyllysine + CO2 (R04225, EC 1.2.4.4). Catalysed by 2-oxoisovalerate dehydrogenase E1 component subunit alpha: bckdha; 2-oxoisovalerate dehydrogenase E1 component subunit beta: 121413633, 121413677.
(S)-2-Methylbutanoyl-CoA <=> [Dihydrolipoyllysine-residue (2-methylpropanoyl)transferase] S-(2-methylbutanoyl)dihydrolipoyllysine. (S)-2-Methylbutanoyl-CoA + Enzyme N6-(dihydrolipoyl)lysine <=> CoA + [Dihydrolipoyllysine-residue (2-methylpropanoyl)transferase] S-(2-methylbutanoyl)dihydrolipoyllysine (R03174, EC 2.3.1.168). Catalysed by 2-oxoisovalerate dehydrogenase E2 component (dihydrolipoyl transacylase): dbt.
alpha-D-Glucose <=> D-Fructose (R00878, EC 5.3.1.5). Catalysed by xylose isomerase: 121431111.
D-Fructose <=> D-Fructose 6-phosphate. ATP + D-Fructose <=> ADP + D-Fructose 6-phosphate (R00760, EC 2.7.1.1). Catalysed by hexokinase: 121424935, 121425403.
D-Fructose <=> D-Fructose 1-phosphate. ATP + D-Fructose <=> ADP + D-Fructose 1-phosphate (R00866, EC 2.7.1.3). Catalysed by ketohexokinase: khk (121417320).
D-Fructose 1-phosphate <=> Glycerone phosphate. D-Fructose 1-phosphate <=> Glycerone phosphate + D-Glyceraldehyde (R02568, EC 4.1.2.13). Catalysed by fructose-bisphosphate aldolase, class I: 121408757.
alpha-D-Glucose <=> beta-D-Glucose (R01602, EC 5.1.3.3). Catalysed by aldose 1-epimerase: 121419410, 121419426.
beta-D-Glucose <=> beta-D-Glucose 6-phosphate. ATP + beta-D-Glucose <=> ADP + beta-D-Glucose 6-phosphate (R01600, EC 2.7.1.1). Catalysed by hexokinase: 121424935, 121425403.
beta-D-Glucose <=> beta-D-Glucose 6-phosphate. beta-D-Glucose + ADP <=> beta-D-Glucose 6-phosphate + AMP (R09086, EC 2.7.1.147). Catalysed by ADP-dependent glucokinase: adpgk, 121418350.
alpha-D-Glucose <=> Dextrin. Dextrin + H2O <=> D-Glucose + Dextrin (R01791, EC 3.2.1.10, 3.2.1.3). Catalysed by sucrase-isomaltase: 121429811, 121429824; maltase-glucoamylase: 121414922.
alpha-D-Glucose 6-phosphate <=> alpha-D-Glucose. alpha-D-Glucose 6-phosphate + H2O <=> alpha-D-Glucose + Orthophosphate (R01788, EC 3.1.3.9). Catalysed by glucose-6-phosphatase: 121410933.
(Man)1 (Ser/Thr)1 <=> (GlcNAc)1 (Man)1 (Ser/Thr)1. UDP-N-acetyl-D-glucosamine + G13027 <=> UDP + G13026 (R07619, EC 2.4.1.-). Catalysed by beta-1,2-N-acetylglucosaminyltransferase: 121411623, pomgnt1 (121423839).
CTP <=> CMP. CTP + H2O <=> CMP + Diphosphate (R00515, EC 3.6.1.9). Catalysed by ectonucleotide pyrophosphatase/phosphodiesterase family member 1/3: 121431079, 121431319.
CMP <=> Cytidine. CMP + H2O <=> Cytidine + Orthophosphate (R00511, EC 3.1.3.5, 3.1.3.91). Catalysed by 5'-nucleotidase: 121408704, nt5c2; 5'-nucleotidase: 121407969, 121413502, 121413564, 121414179, 121414202; 7-methylguanosine nucleotidase: 121421731.
Cytidine <=> Uridine. Cytidine + H2O <=> Uridine + Ammonia (R01878, EC 3.5.4.5). Catalysed by cytidine deaminase: cda (121427541).
Malonate <=> Malonyl-CoA. ATP + Malonate + CoA <=> AMP + Diphosphate + Malonyl-CoA (R12300, EC 6.2.1.76, 6.2.1.-). Catalysed by malonyl-CoA/methylmalonyl-CoA synthetase: acsf3.
Uracil <=> Pseudouridine 5'-phosphate. Uracil + D-Ribose 5-phosphate <=> Pseudouridine 5'-phosphate + H2O (R01055, EC 4.2.1.70). Catalysed by pseudouridylate synthase / pseudouridine kinase: 121423634.
CMP <=> Cytidine. ATP + Cytidine <=> ADP + CMP (R00513, EC 2.7.1.48). Catalysed by uridine kinase: 121428566, uckl1 (121430530).
CMP <=> Cytidine. UTP + Cytidine <=> UDP + CMP (R00516). Catalysed by uridine kinase: 121428566, uckl1.
CMP <=> Cytidine. GTP + Cytidine <=> GDP + CMP (R00517, EC 2.7.1.48). Catalysed by uridine kinase: 121428566, uckl1.
CMP <=> Cytidine. dATP + Cytidine <=> dADP + CMP (R01548). Catalysed by uridine kinase: 121428566, uckl1.
CMP <=> Cytidine. dGTP + Cytidine <=> dGDP + CMP (R02091). Catalysed by uridine kinase: 121428566, uckl1.
CMP <=> Cytidine. dCTP + Cytidine <=> dCDP + CMP (R02371). Catalysed by uridine kinase: 121428566, uckl1.
CMP <=> Cytidine. dUTP + Cytidine <=> dUDP + CMP (R02372). Catalysed by uridine kinase: 121428566, uckl1.
CDP <=> CMP. ATP + CMP <=> ADP + CDP (R00512, EC 2.7.4.14). Catalysed by UMP-CMP kinase: 121423822; UMP-CMP kinase 2, mitochondrial: 121424440.
dCTP <=> dCMP. dCTP + H2O <=> dCMP + Diphosphate (R01668, EC 3.6.1.12). Catalysed by dCTP diphosphatase: dctpp1 (121409245).
dUDP <=> dUMP. ATP + dUMP <=> ADP + dUDP (R02098, EC 2.7.4.9). Catalysed by dTMP kinase: dtymk.
dUMP <=> dCMP. dCMP + H2O <=> dUMP + Ammonia (R01663, EC 3.5.4.12). Catalysed by dCMP deaminase: 121406813, 121412939, 121422893.
D-Proline <=> 1-Pyrroline-2-carboxylate. D-Proline + Oxygen <=> 1-Pyrroline-2-carboxylate + Hydrogen peroxide (R02894, EC 1.4.3.3). Catalysed by D-amino-acid oxidase: 121407163, 121407246, 121410012.
(S)-2,3,4,5-Tetrahydropyridine-2-carboxylate <=> L-Pipecolate. L-Pipecolate + Oxygen <=> (S)-2,3,4,5-Tetrahydropyridine-2-carboxylate + Hydrogen peroxide (R02204, EC 1.5.3.7). Catalysed by sarcosine oxidase / L-pipecolate oxidase: 121409480, 121410114, 121414778, 121415547, 121415552.
L-Serine <=> D-Serine (R00589, EC 5.1.1.18). Catalysed by serine racemase: 121408710, 121418978, 121431439.
L-Serine <=> Dehydroalanine. L-Serine <=> Dehydroalanine + H2O (R00590, EC 4.3.1.17). Catalysed by L-serine/L-threonine ammonia-lyase: 121408374.
L-Serine <=> L-Cysteine. L-Serine + Hydrogen sulfide <=> L-Cysteine + H2O (R00891, EC 4.2.1.22). Catalysed by cystathionine beta-synthase: 121420397.
L-Serine <=> 5,10-Methylenetetrahydromethanopterin. L-Serine + 5,6,7,8-Tetrahydromethanopterin <=> 5,10-Methylenetetrahydromethanopterin + Glycine + H2O (R09099, EC 2.1.2.1). Catalysed by glycine hydroxymethyltransferase: shmt2, 121422525.
N-Acetyl-D-glucosamine <=> N-Acetyl-D-mannosamine (R01207, EC 5.1.3.8). Catalysed by N-acylglucosamine 2-epimerase: renbp (121411079).
Chitobiose <=> N-Acetyl-D-glucosamine. Chitobiose + H2O <=> 2 N-Acetyl-D-glucosamine (R00022, EC 3.2.1.52). Catalysed by hexosaminidase: 121415992.
Uroporphyrinogen I <=> Coproporphyrinogen I. Uroporphyrinogen I <=> Coproporphyrinogen I + 4 CO2 (R04972, EC 4.1.1.37). Catalysed by uroporphyrinogen decarboxylase: urod.
Heme <=> Cytochrome c. Cytochrome c <=> Apocytochrome c + Heme (R02480, EC 4.4.1.17). Catalysed by cytochrome c heme-lyase: 121423849, 121423921.
Heme <=> Heme O. Heme + H2O + trans,trans-Farnesyl diphosphate <=> Heme O + Diphosphate (R07411, EC 2.5.1.141). Catalysed by heme o synthase: cox10 (121422822).
Heme O <=> Heme A. Heme O + H2O + 2 Acceptor <=> Heme A + 2 Reduced acceptor (R07412, EC 1.17.99.9). Catalysed by heme a synthase: cox15 (121425129).
L-Proline <=> Hydroxyproline. L-Proline + 2-Oxoglutarate + Oxygen <=> Hydroxyproline + Succinate + CO2 (R01252, EC 1.14.11.2). Catalysed by prolyl 4-hydroxylase: 121431626, 121431976.
Hydroxyproline <=> L-1-Pyrroline-3-hydroxy-5-carboxylate. Hydroxyproline + NAD+ <=> L-1-Pyrroline-3-hydroxy-5-carboxylate + NADH + H+ (R03291, EC 1.5.1.2). Catalysed by pyrroline-5-carboxylate reductase: 121416726, 121422765, 121429015.
Hydroxyproline <=> L-1-Pyrroline-3-hydroxy-5-carboxylate. Hydroxyproline + NADP+ <=> L-1-Pyrroline-3-hydroxy-5-carboxylate + NADPH + H+ (R03293, EC 1.5.1.2). Catalysed by pyrroline-5-carboxylate reductase: 121416726, 121422765, 121429015.
Hydroxyproline <=> L-1-Pyrroline-3-hydroxy-5-carboxylate. Hydroxyproline + Quinone <=> L-1-Pyrroline-3-hydroxy-5-carboxylate + Hydroquinone (R03295, EC 1.5.5.3). Catalysed by hydroxyproline dehydrogenase: prodh2 (121408347).
alpha-D-Ribose 1-phosphate <=> D-Ribose 5-phosphate (R01057, EC 5.4.2.2, 5.4.2.7). Catalysed by phosphoglucomutase: 121424234; phosphoglucomutase / phosphopentomutase: 121407447.
UMP <=> UTP. UTP + H2O <=> UMP + Diphosphate (R00662, EC 3.6.1.9). Catalysed by ectonucleotide pyrophosphatase/phosphodiesterase family member 1/3: 121431079, 121431319.
UMP <=> Uridine. UMP + H2O <=> Uridine + Orthophosphate (R00963, EC 3.1.3.5). Catalysed by 5'-nucleotidase: 121408704, nt5c2; 5'-nucleotidase: 121407969, 121413502, 121413564, 121414179, 121414202.
UMP <=> Uridine. UTP + Uridine <=> UDP + UMP (R00967). Catalysed by uridine kinase: 121428566, uckl1.
UMP <=> Uridine. GTP + Uridine <=> GDP + UMP (R00968, EC 2.7.1.48). Catalysed by uridine kinase: 121428566, uckl1.
UMP <=> Uridine. ITP + Uridine <=> IDP + UMP (R00970). Catalysed by uridine kinase: 121428566, uckl1.
UMP <=> Uridine. dGTP + Uridine <=> dGDP + UMP (R01880). Catalysed by uridine kinase: 121428566, uckl1.
UMP <=> Uridine. dTTP + Uridine <=> dTDP + UMP (R02097). Catalysed by uridine kinase: 121428566, uckl1.
UMP <=> Uridine. dCTP + Uridine <=> dCDP + UMP (R02327). Catalysed by uridine kinase: 121428566, uckl1.
UMP <=> Uridine. dUTP + Uridine <=> dUDP + UMP (R02332). Catalysed by uridine kinase: 121428566, uckl1.
Riboflavin <=> FMN. FMN + H2O <=> Riboflavin + Orthophosphate (R00548, EC 3.1.3.2). Catalysed by tartrate-resistant acid phosphatase type 5: acp5 (121407402), 121424415; low molecular weight phosphotyrosine protein phosphatase: 121416649, 121417445; lysosomal acid phosphatase: 121405662, 121405915.
FAD <=> FMN. FAD + H2O <=> AMP + FMN (R00160, EC 3.6.1.9). Catalysed by ectonucleotide pyrophosphatase/phosphodiesterase family member 1/3: 121431079, 121431319.
Thiamin diphosphate <=> Thiamin monophosphate. Thiamin diphosphate + H2O <=> Thiamin monophosphate + Orthophosphate (R00615, EC 3.6.1.15). Catalysed by nucleoside-triphosphatase: ntpcr.
Thiamin diphosphate <=> Thiamin triphosphate. Thiamin triphosphate + H2O <=> Thiamin diphosphate + Orthophosphate (R00618, EC 3.6.1.28). Catalysed by thiamine-triphosphatase: 121408303.
Thiamin diphosphate <=> Thiamin triphosphate. Thiamin diphosphate + ADP <=> Thiamin triphosphate + AMP (R11319, EC 2.7.4.3). Catalysed by adenylate kinase: 121416886, ak7, ak8.
1-Phosphatidyl-D-myo-inositol <=> Inositol 1-phosphate. 1-Phosphatidyl-D-myo-inositol + H2O <=> Inositol 1-phosphate + 1,2-Diacyl-sn-glycerol (R03332, EC 3.1.4.11). Catalysed by phosphatidylinositol phospholipase C, gamma-1: 121407285, 121407348; phosphatidylinositol phospholipase C, delta: 121426180; phosphatidylinositol phospholipase C, beta: plcb4, 121419419; phosphatidylinositol phospholipase C, epsilon: plce1; phosphatidylinositol phospholipase C, eta: 121427179.
Inositol 1-phosphate <=> myo-Inositol. Inositol 1-phosphate + H2O <=> myo-Inositol + Orthophosphate (R01185, EC 3.1.3.25). Catalysed by myo-inositol-1(or 4)-monophosphatase: 121407414.

The pathway described above: Metabolic pathways - Lytechinus variegatus (green sea urchin)
KEGG pathway lvg01100
